Lipoic acid metabolism in [Clostridium] methylpentosum (metagenomic species pangenome msp_0150c)
Subsystem of Gut microbiome atlas model msp_0150c, a genome-scale metabolic model of [Clostridium] methylpentosum (metagenomic species pangenome msp_0150c). It holds 3 reactions.
The model file names no subsystems; reactions are grouped by the subsystem or pathway that their identifiers have in BiGG, VMH, KEGG or MetaCyc, so a group may be only a fragment of its pathway.

- Octanoyl-ACP + Apoprotein => H+ + ACP + Protein N6-(octanoyl)lysine in the cytosol. octanoyl-[acp]:protein N6-octanoyltransferase (EC 2.3.1.181), no gene assigned.
- ATP + H+ + Lipoate <=> PPi + Lipoyl-AMP in the cytosol. ATP:lipoate adenylyltransferase (EC 2.7.7.63), no gene assigned.
- Lipoyl-AMP + Apoprotein => AMP + H+ + Protein N6-(lipoyl)lysine in the cytosol. rxn07585 (EC 2.7.7.63), no gene assigned.